EMBL GEMs Marmoricola scoriae DSM 22127: Lipids
Organism: Marmoricola scoriae DSM 22127
5 reactions and 4 genes.
The model file names no subsystems; reactions are grouped by the subsystem or pathway that their identifiers have in BiGG, VMH, KEGG or MetaCyc, so a group may be only a fragment of its pathway.

reaction | equation | compartment | EC | gene rule | PMID
Acetyl CoA C acyltransferase  decanoyl CoA | Acetyl-CoA + Decanoyl CoA <=> 3-Oxododecanoyl-CoA + CoA | cytosol | 2.3.1.16 | WP_091725361.1 | -
Acetyl CoA C acyltransferase  dodecanoyl CoA | Acetyl-CoA + Dodecanoyl CoA n C120CoA <=> 3-Oxotetradecanoyl-CoA + CoA | cytosol | - | WP_091725361.1 | -
Acyl CoA dehydrogenase  2 methylbutnoyl CoA | O2 + 2 2-Methylbutanoyl-CoA => 2 H2O + 2 Trans-2-Methylbut-2-enoyl-CoA | cytosol | 1.3.99.2 | WP_091728218.1 | -
Acyl CoA dehydrogenase  decanoyl CoA | NAD+ + Decanoyl CoA <=> Trans-Dec-2-enoyl-CoA + H+ + NADH | cytosol | 1.1.1, 1.3.99.3 | WP_091728174.1 or WP_091729353.1 | -
Acyl CoA dehydrogenase  dodecanoyl CoA | NAD+ + Dodecanoyl CoA n C120CoA <=> H+ + NADH + Trans Dodec 2 enoyl CoA | cytosol | - | WP_091728174.1 or WP_091729353.1 | -

Genes: WP_091725361.1, WP_091728218.1, WP_091728174.1, WP_091729353.1